# Cationic antimicrobial peptide (CAMP) resistance - Bacillus subtilis BSn5
KEGG pathway bsn01503
Organism: Bacillus subtilis BSn5 (Prokaryotes > Bacteria > Bacilli > Bacillus)
Projected from a reference pathway through KEGG orthologs, so not all of it need apply to this organism.
Only part of this genome's gene assignments is listed here.
Class: Human Diseases > Drug resistance: antimicrobial

Cationic antimicrobial peptides (CAMPs) play an important role in host defense against microbial infection and are key components of the innate immune response. These are found among all classes of life ranging from prokaryotes to humans. In addition to the natural peptides, thousands of synthetic variants have been produced. CAMPs weaken the integrity of the bacterial inner and outer membranes and subsequently kill bacterial cells. On the other hand, bacteria have developed a number of mechanisms against CAMPs. These resistance mechanisms include decreased affinity to CAMPs by substitution of anionic cell surface constituents with cationic molecules; biosynthesis and crosslinking of cell envelope components; external trapping mechanisms that bind or neutralize the CAMPs by direct secretion of proteins, or the release of CAMPs binding molecules from the host cell surface; membrane efflux pumps; and production of peptidases.

Interactions and regulation (reference wiring, genes placed by orthology):
* BSn5_10280 [dltC] binds D-Alanine.

Genes:
* BSn5_02630: putative N-acetylmuramoyl-L-alanine amidase [K01448; EC 3.5.1.28]
* BSn5_04590: putative N-acetylmuramoyl-L-alanine amidase, family 3 [K01448; EC 3.5.1.28]
* BSn5_08735: N-acetylmuramoyl-L-alanine amidase (major autolysin) [K01448; EC 3.5.1.28]
* BSn5_12345: N-acetylmuramoyl-L-alanine amidase [K01448; EC 3.5.1.28]
* BSn5_20830: N-acetylmuramoyl-L-alanine amidase [K01448; EC 3.5.1.28]
* BSn5_10270: D-alanine--poly(phosphoribitol) ligase subunit 1 [K03367; EC 6.1.1.13]
* BSn5_07400: HtrA-like serine protease [K04771; EC 3.4.21.107]
* BSn5_18475: membrane bound serine protease Do, quality control protease (heat-shock protein) [K04771; EC 3.4.21.107]
* BSn5_10280: D-alanine--poly(phosphoribitol) ligase subunit 2 [K14188; EC 6.1.1.13]
* BSn5_16080: factor involved in lysinylation of phospholipids [K14205; EC 2.3.2.3]
* BSn5_02505: hypothetical protein [K19236]
* BSn5_19095: murein transglycosylase [K19236]
